akk_GCF_000020225.1 (Zhangjyfree/fast-mic-manuscript): phosphatidylethanolamine biosynthesis I
Organism: an organism or community that the file does not name
17 reactions and 1 gene.

1. Phsophatidyl-L-serine carboxy-lyase (rxn06090_c0), EC 4.1.1.65
   H+ + ps_BS -> CO2 + Phosphatidylethanolamine  (cytosol)
   Genes: NC_010655_1_1656

2. Phosphatidylserine decarboxylase (n-C12:0) (rxn09197_c0), EC 4.1.1.65
   2 H+ + phosphatidylserine didodecanoyl -> CO2 + phosphatidylethanolamine didodecanoyl  (cytosol)
   Genes: NC_010655_1_1656

3. Phosphatidylserine decarboxylase (n-C14:0) (rxn09198_c0), EC 4.1.1.65
   2 H+ + phosphatidylserine ditetradecanoyl -> CO2 + phosphatidylethanolamine ditetradecanoyl  (cytosol)
   Genes: NC_010655_1_1656

4. Phosphatidylserine decarboxylase (n-C14:1) (rxn09199_c0), EC 4.1.1.65
   2 H+ + phosphatidylserine ditetradec-7-enoyl -> CO2 + phosphatidylethanolamine ditetradec-7-enoyl  (cytosol)
   Genes: NC_010655_1_1656

5. Phosphatidylserine decarboxylase (n-C16:0) (rxn09200_c0), EC 4.1.1.65
   2 H+ + phosphatidylserine dihexadecanoyl -> CO2 + phosphatidylethanolamine dihexadecanoyl  (cytosol)
   Genes: NC_010655_1_1656

6. Phosphatidylserine decarboxylase (n-C16:1) (rxn09201_c0), EC 4.1.1.65
   2 H+ + phosphatidylserine dihexadec-9-enoyl -> CO2 + phosphatidylethanolamine dihexadec-9enoyl  (cytosol)
   Genes: NC_010655_1_1656

7. Phosphatidylserine decarboxylase (n-C18:0) (rxn09202_c0), EC 4.1.1.65
   2 H+ + phosphatidylserine dioctadecanoyl -> CO2 + phosphatidylethanolamine dioctadecanoyl  (cytosol)
   Genes: NC_010655_1_1656

8. Phosphatidylserine decarboxylase (n-C18:1) (rxn09203_c0), EC 4.1.1.65
   2 H+ + phosphatidylserine dioctadec-11-enoyl -> CO2 + phosphatidylethanolamine dioctadec-11-enoyl  (cytosol)
   Genes: NC_010655_1_1656

9. Phosphatidylserine decarboxylase (Ecoli) (rxn10110_c0), EC 4.1.1.65
   H+ + phosphatidylserine (Ecoli) -> CO2 + Phosphatidylethanolamine (Ecoli)  (cytosol)
   Genes: NC_010655_1_1656

10. isoheptadecanoyl-phosphatidylserine decarboxylase (rxn10232_c0), EC 4.1.1.65
   2 H+ + Diisoheptadecanoylphosphatidylserine <-> CO2 + Diisoheptadecanoylphosphatidylethanolamine  (cytosol)
   Genes: NC_010655_1_1656

11. anteisoheptadecanoyl-phosphatidylserine decarboxylase (rxn10233_c0), EC 4.1.1.65
   2 H+ + Dianteisoheptadecanoylphosphatidylserine <-> CO2 + Dianteisoheptadecanoylphosphatidylethanolamine  (cytosol)
   Genes: NC_010655_1_1656

12. isotetradecanoyl-phosphatidylserine decarboxylase (rxn10234_c0), EC 4.1.1.65
   2 H+ + Diisotetradecanoylphosphatidylserine <-> CO2 + Diisotetradecanoylphosphatidylethanolamine  (cytosol)
   Genes: NC_010655_1_1656

13. isopentadecanoyl-phosphatidylserine decarboxylase (rxn10235_c0), EC 4.1.1.65
   2 H+ + Diisopentadecanoylphosphatidylserine <-> CO2 + Diisopentadecanoylphosphatidylethanolamine  (cytosol)
   Genes: NC_010655_1_1656

14. anteisopentadecanoyl-phosphatidylserine decarboxylase (rxn10236_c0), EC 4.1.1.65
   2 H+ + Dianteisopentadecanoylphosphatidylserine <-> CO2 + Dianteisopentadecanoylphosphatidylethanolamine  (cytosol)
   Genes: NC_010655_1_1656

15. isohexadecanoyl-phosphatidylserine decarboxylase (rxn10237_c0), EC 4.1.1.65
   2 H+ + Diisohexadecanoylphosphatidylserine <-> CO2 + Diisohexadecanoylphosphatidylethanolamine  (cytosol)
   Genes: NC_010655_1_1656

16. archaetidylserine decarboxylase (rxn10440_c0), EC 4.1.1.65
   H+ + 2,3-O-phytanyl-sn-glycero-1-phosphoserine -> CO2 + 2,3-O-phytanyl-sn-glycero-1-phosphoethanolamine  (cytosol)
   Genes: NC_010655_1_1656

17. hydroxyarchaetidylserine decarboxylase (rxn10553_c0), EC 4.1.1.65
   H+ + 2-O-(3’-hydroxy)phytanyl-3-O-phytanyl-sn-glycero-l-phosphoserine -> CO2 + 2-O-(3’-hydroxy)phytanyl-3-O-phytanyl-sn-glycero-l-phosphoethanolamine  (cytosol)
   Genes: NC_010655_1_1656